One subsystem of Escherichia_coli_iCH360 (marco-corrao/metabolic_modelling), a genome-scale metabolic model of Escherichia coli: 18 reactions and 21 genes.
The model file names no subsystems; reactions are grouped by the subsystem or pathway that their identifiers have in BiGG, VMH, KEGG or MetaCyc, so a group may be only a fragment of its pathway.

reaction | equation | compartment | EC | gene rule | PMID
3-deoxy-D-arabino-heptulosonate 7-phosphate synthetase | D-Erythrose 4-phosphate + H2O + Phosphoenolpyruvate -> 2-Dehydro-3-deoxy-D-arabino-heptonate 7-phosphate + Phosphate | cytosol | 2.5.1.54 | aroF or aroG or aroH | -
3-dehydroquinate synthase | 2-Dehydro-3-deoxy-D-arabino-heptonate 7-phosphate -> 3-Dehydroquinate + Phosphate | cytosol | 4.2.3.4 | aroB | -
3-dehydroquinate dehydratase, irreversible | 3-Dehydroquinate -> 3-Dehydroshikimate + H2O | cytosol | 4.2.1.10 | aroD | -
Shikimate dehydrogenase | 3-Dehydroshikimate + H+ + NADPH <-> NADP+ + Shikimate | cytosol | 1.1.1.25, 1.1.1.282 | aroE or ydiB | -
Shikimate kinase | ATP + Shikimate -> ADP + H+ + Shikimate 5-phosphate | cytosol | 2.7.1.71 | aroK or aroL | -
3-phosphoshikimate 1-carboxyvinyltransferase | Phosphoenolpyruvate + Shikimate 5-phosphate <-> 5-O-(1-Carboxyvinyl)-3-phosphoshikimate + Phosphate | cytosol | 2.5.1.19 | aroA | -
Chorismate synthase | 5-O-(1-Carboxyvinyl)-3-phosphoshikimate -> Chorismate + Phosphate | cytosol | 4.2.3.5 | aroC | -
Anthranilate synthase | Chorismate + L-Glutamine -> Anthranilate + L-Glutamate + H+ + Pyruvate | cytosol | 4.1.3.27 | trpD and trpE | -
Anthranilate phosphoribosyltransferase | Anthranilate + 5-Phospho-alpha-D-ribose 1-diphosphate -> Diphosphate + N-(5-Phospho-D-ribosyl)anthranilate | cytosol | 2.4.2.18 | trpD | -
Phosphoribosylanthranilate isomerase (irreversible) | N-(5-Phospho-D-ribosyl)anthranilate -> 1-(2-Carboxyphenylamino)-1-deoxy-D-ribulose 5-phosphate | cytosol | 5.3.1.24 | trpC | -
Indole-3-glycerol-phosphate synthase | 1-(2-Carboxyphenylamino)-1-deoxy-D-ribulose 5-phosphate + H+ -> C'-(3-Indolyl)-glycerol 3-phosphate + CO2 + H2O | cytosol | 4.1.1.48 | trpC | -
Tryptophan synthase (indoleglycerol phosphate) | C'-(3-Indolyl)-glycerol 3-phosphate -> Glyceraldehyde 3-phosphate + Indole | cytosol | 4.1.2.8, 4.2.1.20 | trpA and trpB | -
Tryptophan synthase (indole) | Indole + L-Serine -> H2O + L-Tryptophan | cytosol | 4.2.1.122, 4.2.1.20 | trpA and trpB | -
Phenylalanine transaminase | 2-Oxoglutarate + L-Phenylalanine <-> L-Glutamate + Phenylpyruvate | cytosol | 2.6.1.57, 2.6.1.5, 2.6.1.9, 2.6.1.1 | tyrB or aspC or ilvE | -
Tyrosine transaminase | 2-Oxoglutarate + L-Tyrosine <-> 3-(4-Hydroxyphenyl)pyruvate + L-Glutamate | cytosol | 2.6.1.57, 2.6.1.5, 2.6.1.9, 2.6.1.1 | tyrB or aspC or ilvE | -
Chorismate mutase | Chorismate -> Prephenate | cytosol | 5.4.99.5 | pheA or tyrA | -
Prephenate dehydratase | H+ + Prephenate -> CO2 + H2O + Phenylpyruvate | cytosol | 4.2.1.91, 4.2.1.51 | pheA | -
Prephenate dehydrogenase | NAD+ + Prephenate -> 3-(4-Hydroxyphenyl)pyruvate + CO2 + NADH | cytosol | 1.3.1.12 | tyrA | -

Genes: aroE, ydiB, trpA, trpB, aroA, trpD, trpE, pheA, tyrA, aroC, trpC, aroD, aroF, aroG, aroH, tyrB, aspC, ilvE, aroK, aroL, aroB

Subsystem: Tyrosine, Tryptophan, and Phenylalanine Metabolism